De Novo Triacylglycerol Biosynthesis TG(22:0/20:1(11Z)/18:3(9Z,12Z,15Z)) (PW154967)

Organism: Bos taurus
Category: Metabolic
Propagated by homology from PW020611

Reactions among these elements:
1. Dihydroxyacetone phosphate + NADH => Glycerol 3-phosphate + NAD; catalyst: Glycerol-3-phosphate dehydrogenase [NAD(+)], cytoplasmic (GPD1)
2. Docosanoyl-CoA + Glycerol 3-phosphate => Coenzyme A + LysoPA(22:0/0:0); catalyst: Glycerol-3-phosphate acyltransferase (GNPAT)
3. LysoPA(22:0/0:0) + Gondoyl-CoA => Coenzyme A + PA(22:0/20:1(11Z)); catalyst: 1-Acyl-sn-glycerol-3-phosphate acyltransferase
4. PA(22:0/20:1(11Z)) + Water => DG(22:0/20:1(11Z)/0:0) + Phosphate; catalyst: Phosphatidate phosphatase
5. DG(22:0/20:1(11Z)/0:0) + α-Linolenoyl-CoA => TG(22:0/20:1(11Z)/18:3(9Z,12Z,15Z)) + Coenzyme A; catalyst: Diacylglycerol O-acyltransferase

Proteins:
Glycerol-3-phosphate dehydrogenase [NAD(+)], cytoplasmic (GPD1, Q5EA88)

Metabolites:
Coenzyme A; DG(22:0/20:1(11Z)/0:0); Dihydroxyacetone phosphate; Docosanoyl-CoA; Glycerol 3-phosphate; Gondoyl-CoA; Hydrogen Ion; LysoPA(22:0/0:0); NAD; NADH; PA(22:0/20:1(11Z)); Phosphate; TG(22:0/20:1(11Z)/18:3(9Z,12Z,15Z)); Water; α-Linolenoyl-CoA

Summary:
A triglyceride (TG, triacylglycerol, TAG, or triacylglyceride) is an ester derived from glycerol and three fatty acids. Triglycerides are the main constituents of body fat in humans and other animals, as well as vegetable fat. They are also present in the blood to enable the bidirectional transference of adipose fat and blood glucose from the liver, and are a major component of human skin oils. (Wikipedia) De novo biosynthesis of triglycerides is also known as the phosphatidic acid pathway, and it is mainly associated with the liver and adipose tissue. All membrane-localized enzymes are coloured dark green in the image. First, dihydroxyacetone phosphate (or glycerone phosphate) from glycolysis is used by the cytosolic enzyme glycerol-3-phosphate dehydrogenase [NAD(+)] to synthesize sn-glycerol 3-phosphate. Second, the mitochondrial outer membrane enzyme glycerol-3-phosphate acyltransferase esterifies an acyl-group to the sn-1 position of sn-glycerol 3-phosphate to form 1-acyl-sn-glycerol 3-phosphate (lysophosphatidic acid or LPA). The next three steps are localized to the endoplasmic reticulum membrane. The enzyme 1-acyl-sn-glycerol-3-phosphate acyltransferase converts LPA into phosphatidic acid (1,2-diacyl-sn-glycerol 3-phosphate) by esterifying an acyl-group to the sn-2 position of the glycerol backbone. Next, magnesium-dependent phosphatidate phosphatase catalyzes the conversion of phosphatidic acid into diacylglycerol. Last, the enzyme diacylglycerol O-acyltransferase synthesizes triacylglycerol from diacylglycerol and a fatty acyl-CoA.